One subsystem of blankName (saracardoso/Metabolic_Models), a genome-scale metabolic model of Homo sapiens: 37 reactions and 37 genes.

reaction | equation | compartment | EC | gene rule | PMID
MAR03822 | 1-pyrroline-5-carboxylate + 2 H2O + NAD+ → glutamate + H+ + NADH | mitochondria | 1.5.1.12 | ALDH4A1 | - Closed in the default model.
MAR03804 | AKG + 2 H+ + NADPH + NH3 ⇌ glutamate + H2O + NADP+ | mitochondria | 1.4.1.3 | GLUD1 or GLUD2 | 11254391, 3377777
MAR03827 | AKG + aspartate ⇌ glutamate + OAA | mitochondria | 2.6.1.1 | GOT2 | 3207426, 7499788, 7719646
MAR04109 | AKG + alanine ⇌ glutamate + pyruvate | mitochondria | 2.6.1.2 | GPT2 | 15663181, 2088925, 454616
MAR04693 | 4-aminobutyrate + AKG ⇌ glutamate + succinate semialdehyde | mitochondria | 2.6.1.19 | ABAT | -
MAR04287 | H2O + NADP+ + succinate semialdehyde → 2 H+ + NADPH + succinate | mitochondria | 1.2.1.16 | LDHA | 4066712, 7814412
MAR04285 | H2O + NAD+ + succinate semialdehyde → 2 H+ + NADH + succinate | mitochondria | 1.2.1.24, 1.2.1.16 | ALDH5A1 or KIAA0319 | 3190233, 656447, 7616245, 7814412 Closed in the default model.
Formation of 4-Hydroxy-Butyrate | H+ + NADH + succinate semialdehyde → NAD+ + 4-Hydroxy-Butyrate | mitochondria | 2.3.1.9 | - | 9553943, 3126356
MAR04197 | glutamine + pyruvate → 2-oxoglutaramate + alanine | mitochondria | 2.6.1.15, 2.6.1.63 | AADAT or KYAT3 | 12850267, 1296212, 3003500, 4762917, 4797019, 4822504, 5059882 Closed in the default model.
MAR04115 | 2-oxoglutaramate + H2O → AKG + H+ + NH3 | mitochondria | 3.5.1.3 | NIT2 | 3003502, 319948, 4436326, 5114531, 894284 Closed in the default model.
MAR03802 | AKG + 2 H+ + NADH + NH3 → glutamate + H2O + NAD+ | mitochondria | 1.4.1.3 | GLUD1 or GLUD2 | 11254391, 3377777 Closed in the default model.
MAR03865 | 3-sulfinoalanine + AKG + H+ → 3-sulfinylpyruvic acid + glutamate | mitochondria | 2.6.1.1, 2.6.1.7 | GOT2 | -
MAR06780 | AKG + tyrosine → 4-hydroxyphenylpyruvate + glutamate | mitochondria | 2.6.1.5, 2.6.1.57, 2.6.1.1 | GOT2 or TAT | -
MAR03862 | asparagine + H2O → aspartate + H+ + NH3 | mitochondria | 3.4.19.5 | ASRGL1 or ASPG | - Closed in the default model.
MAR08626 | acetyl-CoA + aspartate → CoA + H+ + N-acetyl-L-aspartate | mitochondria | - | ASPNAT | - Closed in the default model.
MAR03870 | GSSG + H+ + NADPH → 2 GSH + NADP+ | mitochondria | 1.8.1.7 | GSR | 10708558, 10781871, 1154381, 12821209, 237922, 3003504, 31912, 4380255, 6170346, 8981046, 9621574 Closed in the default model.
MAR03873 | 2 ATP + CO2 + H2O + NH3 → 2 ADP + carbamoyl-phosphate + 2 H+ + Pi | mitochondria | 6.3.4.16 | CPS1 | 15897806, 175068, 2893372, 3886433, 4347313, 7248316 Closed in the default model.
MAR08654 | 2 ATP + HCO3- + NH3 → 2 ADP + carbamoyl-phosphate + H+ + Pi | mitochondria | 6.3.4.16 | CPS1 | - Closed in the default model.
MAR03892 | glutamine + H2O → glutamate + H+ + NH3 | mitochondria | 3.5.1.2, 3.5.1.38 | GLS | 11015561, 11130979, 17267261, 6704422
MAR04118 | GSSG + H+ + NADPH → 2 GSH + NADP+ | cytosol | 1.8.1.7 | GSR | 10708558, 10781871, 1154381, 12821209, 237922, 3003504, 31912, 4380255, 6170346, 8981046, 9621574 Closed in the default model.
MAR06969 | H2O + N-acetyl-L-asparagine → acetate + asparagine | cytosol | 3.5.1.15 | ASPA or ACY3 | 10837925, 8252036 Closed in the default model.
MAR04172 | asparagine + H2O → aspartate + H+ + NH3 | cytosol | 3.5.1.1, 3.5.1.38 | ASRGL1 or ASPG | 4311065, 4894450 Closed in the default model.
MAR03811 | aspartate + ATP + citrulline → AMP + argininosuccinate + H+ + PPi | cytosol | 6.3.4.5 | ASS1 | 12055339, 518841, 6194510, 650761, 652976, 7776957 Closed in the default model.
MAR03813 | arginine + fumarate ⇌ argininosuccinate | cytosol | 4.3.2.1 | ASL or CRCP | 11092456, 12055339
MAR03829 | AKG + aspartate ⇌ glutamate + OAA | cytosol | 2.6.1.1 | GOT1 or GOT1L1 | 3207426, 7499788, 7719646
MAR03890 | ATP + glutamate + NH3 → ADP + glutamine + Pi | cytosol | 6.3.1.2 | GLUL or LGSN | 11080211, 1356223, 14583610, 16213501, 7595668, 8838581, 9053810 Closed in the default model.
MAR09802 | glutamine + H2O → glutamate + H+ + NH3 | cytosol | 3.5.1.2, 3.5.1.38 | GLS2 | 11015561, 11130979, 17267261, 6704422 Closed in the default model.
MAR04690 | glutamate + H+ → 4-aminobutyrate + CO2 | cytosol | 4.1.1.15 | GAD1 or GAD2 | - Closed in the default model.
MAR06970 | (S)-2-aminobutanoate + AKG ⇌ 2-oxobutyrate + glutamate | cytosol | 2.6.1.2 | GPT | 6820415
MAR03903 | aspartate + ATP + glutamine + H2O → AMP + asparagine + glutamate + H+ + PPi | cytosol | 6.3.5.4 | ASNS | 4216348
MAR04196 | glutamine + pyruvate → 2-oxoglutaramate + alanine | cytosol | 2.6.1.15, 2.6.1.63 | KYAT1 | 12850267, 1296212, 3003500, 4762917, 4797019, 4822504, 5059882 Closed in the default model.
MAR04114 | 2-oxoglutaramate + H2O → AKG + H+ + NH3 | cytosol | 3.5.1.3 | NIT2 | 3003502, 319948, 4436326, 5114531, 894284 Closed in the default model.
MAR03899 | AKG + alanine → glutamate + pyruvate | cytosol | 2.6.1.2 | GPT | 15663181, 2088925, 454616 Closed in the default model.
MAR07642 | D-alanine ⇌ alanine | cytosol | - | PLPBP | -
MAR03831 | aspartate → fumarate + H+ + NH3 | cytosol | 4.3.1.1 | FH | -
MAR07641 | D-aspartate + H2O + O2 → H+ + H2O2 + NH3 + OAA | peroxisome | 1.4.3.1 | DDO | -
MAR08628 | H2O + N-acetyl-L-aspartate → acetate + aspartate | cytosol | 3.5.1.15 | ASPA or ACY3 | - Closed in the default model.

Subsystem: Alanine, aspartate and glutamate metabolism